One subsystem of SW620_Zielinski_2017_core (PhysiCelldFBA/dfba_sbml_models), a genome-scale metabolic model of Homo sapiens: 21 reactions and 22 genes.
The model file names no subsystems; reactions are grouped by the subsystem or pathway that their identifiers have in BiGG, VMH, KEGG or MetaCyc, so a group may be only a fragment of its pathway.

reaction | equation | compartment | EC | gene rule | PMID
isoleucine transaminase | 2-Oxoglutarate + L-Isoleucine <=> (S)-3-Methyl-2-oxopentanoate + L-Glutamate | cytosol | 2.6.1.42 | BCAT1 | -
leucine transaminase | 2-Oxoglutarate + L-Leucine <=> 4-Methyl-2-oxopentanoate + L-Glutamate | cytosol | 2.6.1.42, 2.6.1.6, 2.6.1.67 | BCAT1 | -
valine transaminase | 2-Oxoglutarate + L-Valine <=> 3-Methyl-2-oxobutanoate + L-Glutamate | cytosol | 2.6.1.42, 2.6.1.6 | BCAT1 | -
2-oxoisovalerate dehydrogenase (acylating; 4-methyl-2-oxopentaoate), mitochondrial | 4-Methyl-2-oxopentanoate + Coenzyme A + Nicotinamide adenine dinucleotide => CO2 + Isovaleryl-CoA + Nicotinamide adenine dinucleotide - reduced | mitochondrion | 1.2.1, 1.2.1.25 | (BCKDHA and BCKDHB and DBT and DLD) or (BCKDHA and BCKDHB and DBT and DLD) | -
acyl-CoA dehydrogenase (isovaleryl-CoA), mitochondrial | Flavin adenine dinucleotide oxidized + Isovaleryl-CoA => 3-Methylbut-2-enoyl-CoA + Flavin adenine dinucleotide reduced | mitochondrion | 1.3.8.4, 1.3.8.7, 1.3.99.10 | IVD | -
methylcrotonoyl-CoA carboxylase, mitochondrial | 3-Methylbut-2-enoyl-CoA + ATP + Bicarbonate <=> 3-Methylglutaconyl-CoA + ADP + H+ + Phosphate | mitochondrion | 6.4.1.4 | MCCC1 and MCCC2 | -
methylglutaconyl-CoA hydratase (reversible), mitochondrial | 3-Methylglutaconyl-CoA + H2O <=> Hydroxymethylglutaryl-CoA | mitochondrion | 4.2.1.18 | AUH | -
2-oxoisovalerate dehydrogenase (acylating; 3-methyl-2-oxobutanoate), mitochondrial | 3-Methyl-2-oxobutanoate + Coenzyme A + Nicotinamide adenine dinucleotide => CO2 + Isobutyryl-CoA + Nicotinamide adenine dinucleotide - reduced | mitochondrion | 1.2.1.25 | (BCKDHA and BCKDHB and DBT and DLD) or (BCKDHA and BCKDHB and DBT and DLD) | -
acyl-CoA dehydrogenase (isobutyryl-CoA), mitochondrial | Flavin adenine dinucleotide oxidized + Isobutyryl-CoA => 2-Methylprop-2-enoyl-CoA + Flavin adenine dinucleotide reduced | mitochondrion | 1.3.8, 1.3.99.3 | ACADM or ACAD8 | -
3-hydroxyacyl-CoA dehydratase (3-hydroxyisobutyryl-CoA) (mitochondria) | 2-Methylprop-2-enoyl-CoA + H2O <=> (S)-3-Hydroxyisobutyryl-CoA | mitochondrion | 4.2.1.17 | ECHS1 or (HADHA and HADHB) | -
3-hydroxyisobutyryl-CoA hydrolase, mitochondrial | (S)-3-Hydroxyisobutyryl-CoA + H2O => 3-Hydroxy-2-methylpropanoate + Coenzyme A + H+ | mitochondrion | 3.1.2.4 | - | -
3-hydroxyisobutyrate dehydrogenase, mitochondrial | 3-Hydroxy-2-methylpropanoate + Nicotinamide adenine dinucleotide <=> 2-Methyl-3-oxopropanoate + H+ + Nicotinamide adenine dinucleotide - reduced | mitochondrion | 1.1.1.31 | HIBADH | -
malonate-semialdehyde dehydrogenase (acetylating), mitochondrial | 2-Methyl-3-oxopropanoate + Coenzyme A + Nicotinamide adenine dinucleotide => H+ + (R)-Methylmalonyl-CoA + Nicotinamide adenine dinucleotide - reduced | mitochondrion | 1.2.1.18 | - | -
methylmalonyl-CoA epimerase/racemase | (R)-Methylmalonyl-CoA <=> (S)-Methylmalonyl-CoA | mitochondrion | 5.1.99.1 | MCEE | -
methylmalonyl-CoA mutase | (R)-Methylmalonyl-CoA <=> Succinyl-CoA | mitochondrion | 5.4.99.2 | MMUT | -
2-oxoisovalerate dehydrogenase (acylating; 3-methyl-2-oxopentanoate), mitochondrial | (S)-3-Methyl-2-oxopentanoate + Coenzyme A + Nicotinamide adenine dinucleotide => 2-Methylbutanoyl-CoA + CO2 + Nicotinamide adenine dinucleotide - reduced | mitochondrion | 1.2.1, 1.2.1.25 | (BCKDHA and BCKDHB and DBT and DLD) or (BCKDHA and BCKDHB and DBT and DLD) | -
acyl-CoA dehydrogenase (2-methylbutanoyl-CoA), mitochondrial | 2-Methylbutanoyl-CoA + Flavin adenine dinucleotide oxidized => trans-2-Methylbut-2-enoyl-CoA + Flavin adenine dinucleotide reduced | mitochondrion | 1.3.99.3 | ACADSB or ACADM | -
2-Methylprop-2-enoyl-CoA (2-Methylbut-2-enoyl-CoA), mitochondrial | trans-2-Methylbut-2-enoyl-CoA + H2O <=> (S)-3-Hydroxy-2-methylbutyryl-CoA | mitochondrion | 4.2.1.17 | ECHS1 or (HADHA and HADHB) | -
3-hydroxyacyl-CoA dehydrogenase (2-Methylacetoacetyl-CoA), mitochondrial | (S)-3-Hydroxy-2-methylbutyryl-CoA + Nicotinamide adenine dinucleotide <=> 2-Methyl-3-acetoacetyl-CoA + H+ + Nicotinamide adenine dinucleotide - reduced | mitochondrion | 1.1.1.178, 1.1.1.35 | HSD17B10 | -
acetyl-CoA C-acetyltransferase, mitochondrial | 2-Methyl-3-acetoacetyl-CoA + Coenzyme A <=> Acetyl-CoA + Propanoyl-CoA | mitochondrion | 2.3.1.16, 2.3.1.9 | ACAT1 | -
Propionyl-CoA carboxylase, mitochondrial | ATP + Bicarbonate + Propanoyl-CoA => ADP + H+ + (S)-Methylmalonyl-CoA + Phosphate | mitochondrion | 6.4.1.3 | PCCA and PCCB | -

Genes: ACAT1, ACADSB, ACADM, IVD, ACAD8, ECHS1, HADHA, HADHB, HSD17B10, HIBADH, BCAT1, MCCC1, MCCC2, AUH, MCEE, MMUT, BCKDHA, BCKDHB, DBT, DLD, PCCA, PCCB

Subsystem: Valine, leucine, and isoleucine metabolism